Eicosanoid metabolism in Homo sapiens
Subsystem of Generic genome-scale metabolic model of Homo sapiens (QuantitativeBiology/ai-hackathon-humangem), a genome-scale metabolic model of Homo sapiens. It holds 59 reactions and 41 genes.

reaction | equation | compartment | EC | gene rule | PMID
MAR01575: Cytochrome P450 Leukotriene B4 | 20-OH-LTB4 + NADPH + 1.5 O2 => 20-COOH-LTB4 + 2 H2O + NADP+ | endoplasmic reticulum | - | - | 11160764, 2172735, 3001504
MAR03010: Phosphatidate Phosphatase | 1-lyso-2-arachidonoyl-phosphatidate + H2O <=> 2-arachidonoylglycerol + Pi | Golgi apparatus | 3.1.3.4 | PLPP3 | 11641243
MAR03012: Phosphatidate Phosphatase | 1-lyso-2-arachidonoyl-phosphatidate + H2O <=> 2-arachidonoylglycerol + Pi | endoplasmic reticulum | 3.1.3.4 | PLPP3 | 11641243
MAR03006: Prostaglandin-Endoperoxide Synthase | 2-arachidonoylglycerol + O2 => 12-hydroperoxyeicosatetraenoate-glyceryl-ester | endoplasmic reticulum | 1.14.99.1 | PTGS2 or PTGS1 | 12244105
MAR03016: prostaglandin E2 to prostaglandin A2 conversion | prostaglandin E2 <=> H2O + prostaglandin A2 | mitochondria | - | - | 10200320, 234423
MAR03963: Glutathione Transferase | GSH + prostaglandin A2 <=> S-(PGA2)-glutathione | mitochondria | 2.5.1.18 | MGST1 or GSTZ1 or GSTK1 | 9755286
MAR03801: long-chain-fatty-acid-CoA ligase | 6,7-dihydro-5-oxo-12-epi-LTB4 + ATP + CoA => 5-oxo-12(R)-hydroxy-eicosa-(8E,10E,14Z)-trienoyl-CoA + AMP + PPi | mitochondria | 6.2.1.3 | ACSL4 or ACSL3 or ACSL1 or ACSL6 or ACSL5 | 9784915
MAR03803: long-chain-fatty-acid-CoA ligase | 6,7-dihydro-5-oxo-12-epi-LTB4 + ATP + CoA => 5-oxo-12(R)-hydroxy-eicosa-(8E,10E,14Z)-trienoyl-CoA + AMP + PPi | endoplasmic reticulum | 6.2.1.3 | ACSL4 or ACSL3 or SLC27A2 or ACSL1 or ACSL6 or ACSL5 | 9784915
MAR03805: long-chain-fatty-acid-CoA ligase | 6,7-dihydro-5-oxo-12-epi-LTB4 + ATP + CoA => 5-oxo-12(R)-hydroxy-eicosa-(8E,10E,14Z)-trienoyl-CoA + AMP + PPi | peroxisome | 6.2.1.3 | ACSL4 or ACSL3 or SLC27A2 or ACSL1 or ACSL6 or ACSL5 | 9784915
MAR03808: 3-hydroxyacyl-CoA dehydrogenase | 3(S),12(R)-dihydroxy-5-oxo-eicosa-(8E,10E,14Z)-trienoyl-CoA + NAD+ <=> 3,5-dioxo-12(R)-hydroxy-eicosa-(8E,10E,14Z)-trienoyl-CoA + H+ + NADH | cytosol | 1.1.1.35 | HSD17B10 | 7649996
MAR03810: palmitoyl-CoA hydrolase | 3-oxo-10(R)-hydroxy-octadeca-(6E,8E,12Z)-trienoyl-CoA + H2O <=> 3-oxo-10(R)-hydroxy-octadeca-(6E,8E,12Z)-trienoate + CoA + H+ | cytosol | 3.1.2.2 | BAAT or ACOT1 or ACOT6 | 11673457
MAR03812: 3-hydroxyacyl-CoA dehydrogenase | 3(S),12(S)-dihydroxy-5-oxo-eicosa-(8E,10E,14Z)-trienoyl-CoA + NAD+ <=> 3,5-dioxo-12(S)-hydroxy-eicosa-(8E,10E,14Z)-trienoyl-CoA + H+ + NADH | cytosol | 1.1.1.35 | HSD17B10 | 7649996
MAR03814: palmitoyl-CoA hydrolase | 3-oxo-10(S)-hydroxy-octadeca-(6E,8E,12Z)-trienoyl-CoA + H2O <=> 3-oxo-10(S)-hydroxy-octadeca-(6E,8E,12Z)-trienoate + CoA + H+ | cytosol | 3.1.2.2 | BAAT or ACOT1 or ACOT6 | 11673457
MAR03834: FMN reductase (NADPH) (prostaglandin J2) | prostaglandin J2 <=> delta-12-prostaglandin J2 | mitochondria | 1.5.1.38, 1.5.1.39, 1.5.1.41 | - | 11786541, 8521498
MAR03945: Glutathione Transferase | delta-12-prostaglandin J2 + GSH <=> S-(9-deoxy-delta9,12-PGD2)-glutathione | mitochondria | 2.5.1.18 | MGST1 or GSTZ1 or GSTK1 | 9755286
MAR03836: prostaglandin J2 to delta-12-prostaglandin J2 conversion | prostaglandin J2 <=> delta-12-prostaglandin J2 | endoplasmic reticulum | - | - | 11786541, 8521498
MAR03961: Glutathione Transferase | delta-12-prostaglandin J2 + GSH <=> S-(9-deoxy-delta9,12-PGD2)-glutathione | endoplasmic reticulum | 2.5.1.18 | MGST1 or MGST2 or MGST3 | 9755286
MAR03840: Leukotriene-B4 20-Monooxygenase | 10,11-dihydro-12-epi-LTB4 + H+ + NADPH + O2 => 20-OH-10,11-dihydro-LTB4 + H2O + NADP+ | cytosol | 1.14.14.94 | - | 8244977, 9862787
MAR03842: Leukotriene-B4 20-Monooxygenase | 10,11-dihydro-12-epi-LTB4 + H+ + NADPH + O2 => 20-OH-10,11-dihydro-LTB4 + H2O + NADP+ | endoplasmic reticulum | 1.14.14.94 | CYP4F22 or CYP4F2 or CYP4F3 | 8244977, 9862787
MAR03844: palmitoyl-CoA hydrolase | 3(S),10(R)-OH-octadeca-6-trans-4,12-cis-trienoyl-CoA + H2O <=> 3(S),10(R)-OH-octadeca-6-trans-4,12-cis-trienoate + CoA + H+ | cytosol | 3.1.2.2 | BAAT or ACOT1 or ACOT6 | 11673457
MAR03846: long-chain-fatty-acid-CoA ligase | 10,11-dihydro-12-epi-LTB4 + ATP + CoA => 10,11-dihydro-LTB4-CoA + AMP + PPi | mitochondria | 6.2.1.3 | ACSL4 or ACSL3 or ACSL1 or ACSL6 or ACSL5 | 9784915
MAR03872: long-chain-fatty-acid-CoA ligase | 10,11-dihydro-12-epi-LTB4 + ATP + CoA => 10,11-dihydro-LTB4-CoA + AMP + PPi | endoplasmic reticulum | 6.2.1.3 | ACSL4 or ACSL3 or SLC27A2 or ACSL1 or ACSL6 or ACSL5 | 9784915
MAR03874: long-chain-fatty-acid-CoA ligase | 10,11-dihydro-12-epi-LTB4 + ATP + CoA => 10,11-dihydro-LTB4-CoA + AMP + PPi | peroxisome | 6.2.1.3 | ACSL4 or ACSL3 or SLC27A2 or ACSL1 or ACSL6 or ACSL5 | 9784915
MAR03876: 3-hydroxyacyl-CoA dehydrogenase | 3(S),5(S),12(R)-trihydroxy-eicosa-8-trans-6,14-cis-trienoyl-CoA + NAD+ <=> 3-oxo-5(S),12(R)-dihydroxy-eicosa-8-trans-6,14-cis-trienoyl-CoA + H+ + NADH | cytosol | 1.1.1.35 | HSD17B10 | 11368003, 9862787
MAR03878: arachidonate to 9-peroxy-(5Z,7E,11Z,14Z)-eicosatetraenoate conversion | 3 arachidonate + 5 H+ + 5 O2- => 3 9-peroxy-(5Z,7E,11Z,14Z)-eicosatetraenoate + 4 H2O | cytosol | - | - | 2123555
MAR03880: arachidonate to 12-peroxy-(5Z,8Z,10E,14Z)-eicosatetraenoate conversion | 3 arachidonate + 5 H+ + 5 O2- => 3 12-peroxy-(5Z,8Z,10E,14Z)-eicosatetraenoate + 4 H2O | cytosol | - | - | 2123555
MAR03882: arachidonate to 8-peroxy-(5Z,9E,11Z,14Z)-eicosatetraenoate conversion | 4 arachidonate + 5 O2 => 4 8-peroxy-(5Z,9E,11Z,14Z)-eicosatetraenoate + 2 H2O | cytosol | - | - | 2123555
MAR03884: arachidonate to 11-peroxy-(5Z,8Z,12E,14Z)-eicosatetraenoate conversion | 3 arachidonate + 5 H+ + 5 O2- => 3 11-peroxy-(5Z,8Z,12E,14Z)-eicosatetraenoate + 4 H2O | cytosol | - | - | 2123555
MAR03898: palmitoyl-CoA hydrolase (15(S)-HPETE) | 15(S)-HPETE <=> 15(S)-HEPE + H2O | cytosol | 3.1.2.2 | - | 11034610
MAR03900: Arachidonate 5-Lipoxygenase | (18R)-HEPE + O2 => 5,6-epoxy,(18R)-HEPE + H2O | nucleus | 1.13.11.34 | ALOX5 | 11034610
MAR03938: Glutathione Transferase | 9-deoxy-delta12-PGD2 + GSH <=> S-(9-deoxy-delta12-PGD2)-glutathione | mitochondria | 2.5.1.18 | MGST1 or GSTZ1 or GSTK1 | 9755286
MAR03942: Glutathione Transferase | GSH + prostaglandin J2 <=> S-(PGJ2)-glutathione | mitochondria | 2.5.1.18 | MGST1 or GSTZ1 or GSTK1 | 9755286
MAR03943: Glutathione Transferase | GSH + prostaglandin J2 <=> S-(PGJ2)-glutathione | endoplasmic reticulum | 2.5.1.18 | MGST1 or MGST2 or MGST3 | 9755286
MAR03962: arachidonate 5-lipoxygenase (prostaglandin D2) | 2 H+ + prostaglandin D2 <=> 9-deoxy-delta12-PGD2 + H2O | endoplasmic reticulum | 1.13.11.34 | - | 9755286
MAR03941: Glutathione Transferase | 9-deoxy-delta12-PGD2 + GSH <=> S-(9-deoxy-delta12-PGD2)-glutathione | endoplasmic reticulum | 2.5.1.18 | MGST1 or MGST2 or MGST3 | 9755286
MAR03973: Glutathione Transferase | GSH + prostaglandin A2 <=> S-(PGA2)-glutathione | endoplasmic reticulum | 2.5.1.18 | MGST1 or MGST2 or MGST3 | 9755286
MAR03976: Glutathione Transferase | GSH + prostaglandin A1 <=> S-(PGA1)-glutathione | mitochondria | 2.5.1.18 | MGST1 or GSTZ1 or GSTK1 | 9755286
MAR03978: Glutathione Transferase | GSH + prostaglandin A1 <=> S-(PGA1)-glutathione | endoplasmic reticulum | 2.5.1.18 | MGST1 or MGST2 or MGST3 | 9755286
MAR03981: palmitoyl-CoA hydrolase | 18-CoA-18-oxo-dinor-LTB4 + H2O <=> CoA + H+ + omega-carboxy-trinor-LTB4 | cytosol | 3.1.2.2 | BAAT or ACOT1 or ACOT6 | 11673457
MAR03983: 3-hydroxyacyl-CoA dehydrogenase | 20-CoA-20-oxo-18r-hydroxy-LTB4 + NAD+ <=> 18,20-dioxo-20-CoA-LTB4 + H+ + NADH | cytosol | 1.1.1.35 | HSD17B10 | 12054595
MAR03985: Prostaglandin-E Synthase | prostaglandin H1 <=> prostaglandin E1 | nucleus | 5.3.99.3 | PTGES3 | 9115911, 9732298
MAR03990: Carbonyl Reductase (NADPH) | 12-oxo-20-carboxy-LTB4 + H+ + NADPH <=> 12-oxo-10,11-dihydro-20-COOH-LTB4 + NADP+ | mitochondria | 1.1.1.184 | DHRS4 | 8244977, 9862787
MAR03994: Carbonyl Reductase (NADPH) | 12-oxo-20-carboxy-LTB4 + H+ + NADPH <=> 12-oxo-10,11-dihydro-20-COOH-LTB4 + NADP+ | peroxisome | 1.1.1.184 | DHRS4 | 8244977, 9862787
MAR08545: Arachidonate: oxygen 12-oxidoreductase | arachidonate + O2 => 12(R)-HPETE | cytosol | 1.13.11.- | ALOX12B | -
MAR08546: (13E)-(15S)-11alpha,15-dihydroxy-9-oxoprost-13-enoate:NADP+ 15-oxidoreductase | (13E)-11alpha-hydroxy-9,15-dioxoprost-13-enoate + H+ + NADPH <=> NADP+ + prostaglandin E1 | cytosol | 1.1.1.197 | DHRS4 or CBR1 or CBR3 | -
MAR08547: leukotriene C4 hydrolysis | H2O + leukotriene C4 <=> glycine + leukotriene F4 | cytosol | - | - | -
MAR08552: LTD4 hydrolysis | H2O + LTD4 <=> glycine + leukotriene E4 | cytosol | - | - | -
MAR08549: leukotriene F4 hydrolysis | H2O + leukotriene F4 <=> glutamate + leukotriene E4 | cytosol | - | - | -
MAR08550: leukotriene C4 synthase (GSH) | GSH + leukotriene A4 => leukotriene C4 | endoplasmic reticulum | 4.4.1.20 | LTC4S | -
MAR08548: leukotriene-C4 hydrolase | H2O + leukotriene C4 <=> glutamate + LTD4 | endoplasmic reticulum | 2.3.2.2 | GGT5 or GGT1 or GGTLC2 or GGT7 or GGTLC1 or GGT6 | -
MAR08554: cytochrome P450 (arachidonate) | arachidonate + H+ + NADPH + O2 => 12-hydroxy-arachidonate + H2O + NADP+ | endoplasmic reticulum | 1.14.14.1 | CYP2F1 | -
MAR08555: cytochrome P450 (arachidonate) | arachidonate + H+ + NADPH + O2 => 18-hydroxy-arachidonate + H2O + NADP+ | endoplasmic reticulum | 1.14.14.1 | CYP4F8 | -
MAR08556: cytochrome P450 (arachidonate) | arachidonate + H+ + NADPH + O2 => 20-HETE + H2O + NADP+ | endoplasmic reticulum | 1.14.14.1 | CYP4F12 | -
MAR08557: prostaglandin-endoperoxide synthase (arachidonate) | arachidonate + H+ + NADPH + 2 O2 => H2O + NADP+ + prostaglandin H2 | cytosol | 1.14.99.1 | PTGS2 or PTGS1 | -
MAR08558: prostaglandin-endoperoxide synthase (arachidonate) | arachidonate + H+ + NADPH + 2 O2 => H2O + NADP+ + prostaglandin H2 | endoplasmic reticulum | 1.14.99.1 | PTGS2 or PTGS1 | -
MAR08559: prostaglandin-D synthase (prostaglandin D2) | prostaglandin D2 <=> prostaglandin H2 | endoplasmic reticulum | 5.3.99.2 | PTGDS or HPGDS | -
MAR08560: prostaglandin E synthase (prostaglandin E2) | prostaglandin E2 <=> prostaglandin H2 | endoplasmic reticulum | 5.3.99.3 | PTGES3 or PTGES2 or PTGES | -
MAR08561: 20-OH-LTB4 to 20-COOH-LTB4 conversion | 20-OH-LTB4 + O2 => 20-COOH-LTB4 + H+ + H2O | endoplasmic reticulum | - | - | -
MAR10406: Formation of Thromboxane B2 | H2O + thromboxane A2 => thromboxane B2 | cytosol | - | - | 21962087